2023-04-19_First_EC_model (eljungqvist/eciGEL): Lysine degradation
Organism: an organism or community that the file does not name
11 reactions and 6 genes.
The model file names no subsystems; reactions are grouped by the subsystem or pathway that their identifiers have in BiGG, VMH, KEGG or MetaCyc, so a group may be only a fragment of its pathway.

1. 5-aminopentanamide amidohydrolase (R02273), EC 3.5.1.30
   H2O + 5-Aminopentanamide → Ammonia + H+ + 5-Aminopentanoate  (cytosol)
   Genes: G_IB49_15035 [IB49_15035]

2. 5-aminopentanoate:2-oxoglutarate aminotransferase (R02274), EC 2.6.1.48
   2-Oxoglutarate + 5-Aminopentanoate → L-Glutamate + 5-Oxopentanoate  (cytosol)
   Genes: G_IB49_11235 [IB49_11235]

3. 5-aminopentanoate:2-oxoglutarate aminotransferase (reversible) (R02274_REV), EC 2.6.1.48
   L-Glutamate + 5-Oxopentanoate → 2-Oxoglutarate + 5-Aminopentanoate  (cytosol)
   Genes: G_IB49_11235 [IB49_11235]

4. glutarate-semialdehyde:NAD+ oxidoreductase (R02401), EC 1.2.1.20
   H2O + NAD+ + 5-Oxopentanoate → NADH + 2 H+ + Glutarate  (cytosol)
   Genes: G_IB49_05715 [IB49_05715]

5. 4-Trimethylammoniobutanal:NAD+ 1-oxidoreductase; (R03283), EC 1.2.1.3, 1.2.1.47
   H2O + NAD+ + 4-Trimethylammoniobutanal → NADH + 2 H+ + 4-Trimethylammoniobutanoate  (cytosol)
   Genes: G_IB49_05715 [IB49_05715]

6. L-lysine carboxy-lyase (cadaverine-forming) (R00462), EC 4.1.1.18
   L-Lysine + H+ → CO2 + Cadaverine  (cytosol)
   Genes: G_IB49_15600 [IB49_15600]

7. L-lysine carboxy-lyase (cadaverine-forming) (reversible) (R00462_REV), EC 4.1.1.18
   CO2 + Cadaverine → L-Lysine + H+  (cytosol)
   Genes: G_IB49_15600 [IB49_15600]

8. Butanoyl-CoA:acetoacetate CoA-transferase (R01365), EC 2.8.3.9
   Butanoyl-CoA + Acetoacetate → Butanoic acid + Acetoacetyl-CoA  (cytosol)
   Genes: G_IB49_01875 [IB49_01875]

9. Butanoyl-CoA:acetoacetate CoA-transferase (reversible) (R01365_REV), EC 2.8.3.9
   Butanoic acid + Acetoacetyl-CoA → Butanoyl-CoA + Acetoacetate  (cytosol)
   Genes: G_IB49_01875 [IB49_01875]

10. glutaryl-CoA:electron-transfer flavoprotein 2,3-oxidoreductase (decarboxylating) (R02488), EC 1.3.8.6
   H+ + Glutaryl-CoA + Electron-transferring flavoprotein → CO2 + Crotonoyl-CoA + Reduced electron-transferring flavoprotein  (cytosol)
   Genes: G_IB49_12835 [IB49_12835]

11. glutaryl-CoA:electron-transfer flavoprotein 2,3-oxidoreductase (decarboxylating) (reversible) (R02488_REV), EC 1.3.8.6
   CO2 + Crotonoyl-CoA + Reduced electron-transferring flavoprotein → H+ + Glutaryl-CoA + Electron-transferring flavoprotein  (cytosol)
   Genes: G_IB49_12835 [IB49_12835]